One subsystem of AGORA2 Escherichia coli FRIK920, a genome-scale metabolic model of Escherichia coli FRIK920, version 2.01: 3 reactions and 1 gene.

- 3-Fluorocyclohexadiene-cis,cis-1,2-diol-1-carboxylate + NAD+ → 3-Fluorocatechol + CO2 + NADH in the cytosol. 3-fluorocyclohexadiene-cis,cis-1,2-diol-1-carboxylate:NAD+oxidoreductase (decarboxylating), encoded by WP_000347633.1.
- 4-Fluorocyclohexadiene-cis,cis-1,2-diol-1-carboxylate + NAD+ ⇌ 4-Fluorocatechol + CO2 + NADH in the cytosol. 4-fluorocyclohexadiene-cis,cis-1,2-diol-1-carboxylate:NAD+oxidoreductase (decarboxylating), encoded by WP_000347633.1.
- 5-Fluorocyclohexadiene-cis,cis-1,2-diol-1-carboxylate + NAD+ ⇌ 4-Fluorocatechol + CO2 + NADH in the cytosol. 5-Fluorocyclohexadiene-cis,cis-1,2-diol-1-carboxylate:NAD+oxidoreductase (decarboxylating), encoded by WP_000347633.1.

Subsystem: Fluorobenzoate degradation